One subsystem of 2702.98 (emmamglass/bacterialvaginosis_interactions), a genome-scale metabolic model of Gardnerella vaginalis: 10 reactions and 1 gene.
The model file names no subsystems; reactions are grouped by the subsystem or pathway that their identifiers have in BiGG, VMH, KEGG or MetaCyc, so a group may be only a fragment of its pathway.
The model names genes by KEGG entries, such as sper:EW093_07135. These are probably homologs, not this organism's own genes.

reaction | equation | compartment | EC | gene rule | PMID
rxn11714 | (5Z,8Z,11Z,14Z,17Z)-Icosapentaenoyl-CoA + H2O -> Eicosapentaenoic acid + CoA + H+ | cytosol | 3.1.2.2 | sper:EW093_07135 | -
rxn11717 | 8,11,14-Icosatrienoyl-CoA + H2O -> 8,11,14-Icosatrienoate + CoA + H+ | cytosol | 3.1.2.2 | sper:EW093_07135 | -
Arachidoyl-Coa Hydrolase | Icosanoyl-CoA + H2O -> Arachidic acid + CoA + H+ | cytosol | 3.1.2.2 | sper:EW093_07135 | -
Oleoyl-CoA hydrolase | Oleoyl-CoA + H2O -> Oleate + CoA + H+ | cytosol | 3.1.2.-, 3.1.2.2 | sper:EW093_07135 | -
rxn11713 | alpha-Linolenoyl-CoA + H2O -> Linolenate + CoA + H+ | cytosol | 3.1.2.2 | sper:EW093_07135 | -
Stearoyl-CoA hydrolase | strcoa + H2O -> ocdca + CoA + H+ | cytosol | 3.1.2.2 | sper:EW093_07135 | -
rxn11715 | (4Z,7Z,10Z,13Z,16Z,19Z)-Docosahexaenoyl-CoA + H2O -> Docosahexaenoic acid + CoA + H+ | cytosol | 3.1.2.2 | sper:EW093_07135 | -
LINOLEOYL-RXN | Linoleoyl-CoA + H2O -> Linoleate + CoA + H+ | cytosol | 3.1.2.-, 3.1.2.2 | sper:EW093_07135 | -
rxn11716 | gamma-Linolenoyl-CoA + H2O -> Gamolenic acid + CoA + H+ | cytosol | 3.1.2.2 | sper:EW093_07135 | -
R08183 | Arachidonyl-CoA + H2O -> Arachidonate + CoA + H+ | cytosol | 3.1.2.2 | sper:EW093_07135 | -

Subsystem: Biosynthesis of unsaturated fatty acids